Model Exported from COBRA Toolbox (emilpaulitz/PCM): pentose phosphate pathway (oxidative branch)
Organism: an organism or community that the file does not name
12 reactions and 18 genes.

reaction | equation | compartment | EC | gene rule | PMID
GLU6PDEHYDROG_RXN_c1: GLU6PDEHYDROG-RXN:Glucose-6-phosphate 1-dehydrogenase | NADP + GLC-6-P → NADPH + H+ + D-6-P-GLUCONO-DELTA-LACTONE | light_Cytoplasm | 1.1.1.49 | COBRAProtein672 [SOLYC07G045540.2] or COBRAProtein668 [SOLYC01G100950.2] or COBRAProtein670 [SOLYC02G093830.2] or COBRAProtein669 [SOLYC01G100960.2] or COBRAProtein671 [SOLYC05G015950.2] | -
6PGLUCONOLACT_RXN_c1: 6PGLUCONOLACT-RXN:NIL | H2O + D-6-P-GLUCONO-DELTA-LACTONE → H+ + CPD-2961 | light_Cytoplasm | 3.1.1.31 | COBRAProtein16 [SOLYC01G010250.2] or COBRAProtein18 [SOLYC05G012110.2] or COBRAProtein19 [SOLYC06G053200.2] or COBRAProtein20 [SOLYC07G066270.2] or COBRAProtein17 [SOLYC03G082580.2] | -
6PGLUCONDEHYDROG_RXN_c1: 6PGLUCONDEHYDROG-RXN:Phosphogluconate dehydrogenase (decarboxylating) | NADP + CPD-2961 → NADPH + CARBON-DIOXIDE + RIBULOSE-5P | light_Cytoplasm | 1.1.1.44 | COBRAProtein191 [SOLYC05G010260.2] or COBRAProtein192 [SOLYC12G040570.1] or COBRAProtein188 [SOLYC01G099240.2] or COBRAProtein193 [SOLYC12G040580.1] or COBRAProtein187 [SOLYC01G081510.2] or COBRAProtein189 [SOLYC02G022930.2] or COBRAProtein194 [SOLYC12G056120.1] or COBRAProtein190 [SOLYC04G005160.1] | -
GLU6PDEHYDROG_RXN_c2: GLU6PDEHYDROG-RXN:Glucose-6-phosphate 1-dehydrogenase | NADP + GLC-6-P → NADPH + H+ + D-6-P-GLUCONO-DELTA-LACTONE | dark_Cytoplasm | 1.1.1.49 | COBRAProtein672 [SOLYC07G045540.2] or COBRAProtein668 [SOLYC01G100950.2] or COBRAProtein670 [SOLYC02G093830.2] or COBRAProtein669 [SOLYC01G100960.2] or COBRAProtein671 [SOLYC05G015950.2] | -
6PGLUCONOLACT_RXN_c2: 6PGLUCONOLACT-RXN:NIL | H2O + D-6-P-GLUCONO-DELTA-LACTONE → H+ + CPD-2961 | dark_Cytoplasm | 3.1.1.31 | COBRAProtein16 [SOLYC01G010250.2] or COBRAProtein18 [SOLYC05G012110.2] or COBRAProtein19 [SOLYC06G053200.2] or COBRAProtein20 [SOLYC07G066270.2] or COBRAProtein17 [SOLYC03G082580.2] | -
6PGLUCONDEHYDROG_RXN_c2: 6PGLUCONDEHYDROG-RXN:Phosphogluconate dehydrogenase (decarboxylating) | NADP + CPD-2961 → NADPH + CARBON-DIOXIDE + RIBULOSE-5P | dark_Cytoplasm | 1.1.1.44 | COBRAProtein191 [SOLYC05G010260.2] or COBRAProtein192 [SOLYC12G040570.1] or COBRAProtein188 [SOLYC01G099240.2] or COBRAProtein193 [SOLYC12G040580.1] or COBRAProtein187 [SOLYC01G081510.2] or COBRAProtein189 [SOLYC02G022930.2] or COBRAProtein194 [SOLYC12G056120.1] or COBRAProtein190 [SOLYC04G005160.1] | -
GLU6PDEHYDROG_RXN_p1: GLU6PDEHYDROG-RXN:Glucose-6-phosphate 1-dehydrogenase | NADP + GLC-6-P → H+ + D-6-P-GLUCONO-DELTA-LACTONE + NADPH | light_Plastid | 1.1.1.49 | COBRAProtein672 [SOLYC07G045540.2] or COBRAProtein668 [SOLYC01G100950.2] or COBRAProtein670 [SOLYC02G093830.2] or COBRAProtein669 [SOLYC01G100960.2] or COBRAProtein671 [SOLYC05G015950.2] | -
6PGLUCONOLACT_RXN_p1: 6PGLUCONOLACT-RXN:NIL | D-6-P-GLUCONO-DELTA-LACTONE + H2O → H+ + CPD-2961 | light_Plastid | 3.1.1.31 | COBRAProtein16 [SOLYC01G010250.2] or COBRAProtein18 [SOLYC05G012110.2] or COBRAProtein19 [SOLYC06G053200.2] or COBRAProtein20 [SOLYC07G066270.2] or COBRAProtein17 [SOLYC03G082580.2] | -
6PGLUCONDEHYDROG_RXN_p1: 6PGLUCONDEHYDROG-RXN:Phosphogluconate dehydrogenase (decarboxylating) | NADP + CPD-2961 → NADPH + CARBON-DIOXIDE + RIBULOSE-5P | light_Plastid | 1.1.1.44 | COBRAProtein191 [SOLYC05G010260.2] or COBRAProtein192 [SOLYC12G040570.1] or COBRAProtein188 [SOLYC01G099240.2] or COBRAProtein193 [SOLYC12G040580.1] or COBRAProtein187 [SOLYC01G081510.2] or COBRAProtein189 [SOLYC02G022930.2] or COBRAProtein194 [SOLYC12G056120.1] or COBRAProtein190 [SOLYC04G005160.1] | -
GLU6PDEHYDROG_RXN_p2: GLU6PDEHYDROG-RXN:Glucose-6-phosphate 1-dehydrogenase | NADP + GLC-6-P → H+ + D-6-P-GLUCONO-DELTA-LACTONE + NADPH | dark_Plastid | 1.1.1.49 | COBRAProtein672 [SOLYC07G045540.2] or COBRAProtein668 [SOLYC01G100950.2] or COBRAProtein670 [SOLYC02G093830.2] or COBRAProtein669 [SOLYC01G100960.2] or COBRAProtein671 [SOLYC05G015950.2] | -
6PGLUCONOLACT_RXN_p2: 6PGLUCONOLACT-RXN:NIL | D-6-P-GLUCONO-DELTA-LACTONE + H2O → H+ + CPD-2961 | dark_Plastid | 3.1.1.31 | COBRAProtein16 [SOLYC01G010250.2] or COBRAProtein18 [SOLYC05G012110.2] or COBRAProtein19 [SOLYC06G053200.2] or COBRAProtein20 [SOLYC07G066270.2] or COBRAProtein17 [SOLYC03G082580.2] | -
6PGLUCONDEHYDROG_RXN_p2: 6PGLUCONDEHYDROG-RXN:Phosphogluconate dehydrogenase (decarboxylating) | NADP + CPD-2961 → NADPH + CARBON-DIOXIDE + RIBULOSE-5P | dark_Plastid | 1.1.1.44 | COBRAProtein191 [SOLYC05G010260.2] or COBRAProtein192 [SOLYC12G040570.1] or COBRAProtein188 [SOLYC01G099240.2] or COBRAProtein193 [SOLYC12G040580.1] or COBRAProtein187 [SOLYC01G081510.2] or COBRAProtein189 [SOLYC02G022930.2] or COBRAProtein194 [SOLYC12G056120.1] or COBRAProtein190 [SOLYC04G005160.1] | -